One subsystem of EMBL GEMs Bradyrhizobium japonicum USDA 6, a genome-scale metabolic model of Bradyrhizobium japonicum USDA 6: 6 reactions and 6 genes.
The model file names no subsystems; reactions are grouped by the subsystem or pathway that their identifiers have in BiGG, VMH, KEGG or MetaCyc, so a group may be only a fragment of its pathway.

1. 4 Hydroxyphenylpyruvateoxygen oxidoreductase, EC 1.13.11.27
   3-(4-Hydroxyphenyl)pyruvate + O2 => CO2 + Homogentisate  (cytosol)
   Genes: WP_014490499.1

2. Homogentisateoxygen 1 2 oxidoreductase  decyclizing, EC 1.13.11.5
   O2 + Homogentisate => H+ + 4 Maleylacetoacetate  (cytosol)
   Genes: WP_014490503.1

3. Maleylacetoacetate isomerase, EC 5.2.1.2
   4 Maleylacetoacetate => 4 Fumarylacetoacetate  (cytosol)
   Genes: WP_014490324.1

4. Fumarylacetoacetase, EC 3.7.1.2
   H2O + 4 Fumarylacetoacetate => Acetoacetate + Fumarate + H+  (cytosol)
   Genes: WP_014490502.1

5. 2-hydroxyhepta-2,4-diene-1,7-dioate isomerase
   2-Hydroxyhepta-2-4-dienedioate <=> 2-Oxohept-3-ene-1,7-dioate  (cytosol)
   Genes: WP_014498398.1

6. 2-oxo-hept-3-ene-1,7-dioate hydratase, EC 4.2.1.-
   H2O + 2-Oxohept-3-ene-1,7-dioate => 2,4-Dihydroxyhept-2-enedioate  (cytosol)
   Genes: WP_014491473.1

Subsystem: Tyrosine metabolism